Polyprenyl Metabolism in Ramlibacter tataouinensis TTB310
Subsystem of EMBL GEMs Ramlibacter tataouinensis TTB310, a genome-scale metabolic model of Ramlibacter tataouinensis TTB310. It holds 3 reactions and 2 genes.
The model file names no subsystems; reactions are grouped by the subsystem or pathway that their identifiers have in BiGG, VMH, KEGG or MetaCyc, so a group may be only a fragment of its pathway.

- Farnesyl diphosphate + 7 Isopentenyl diphosphate → 7 Diphosphate + All trans Decaprenyl diphosphate in the cytosol. Decaprenyl synthase (EC 2.5.1.91), encoded by WP_013901069.1.
- Isopentenyl diphosphate + All trans Decaprenyl diphosphate → Diphosphate + Undecaprenyl diphosphate in the cytosol. Undecaprenyl-diphosphate synthase, encoded by WP_013901069.1.
- 2-C-methyl-D-erythritol 2,4-cyclodiphosphate + H+ → 1-hydroxy-2-methyl-2-(E)-butenyl 4-diphosphate + H2O in the cytosol. 2C-methyl-D-erythritol 2,4 cyclodiphosphate dehydratase, encoded by WP_013901217.1.